Pathway: Arginine and proline metabolism - Gluconacetobacter diazotrophicus PA1 5 (JGI)
KEGG pathway gdj00330
Organism: Gluconacetobacter diazotrophicus PA1 5 (JGI) (Prokaryotes > Bacteria > Alphaproteobacteria > Gluconacetobacter)
Projected from a reference pathway through KEGG orthologs, so not all of it need apply to this organism.
Class: Metabolism > Amino acid metabolism

## Proline biosynthesis, glutamate => proline (module M00015, complete in this genome)
1) L-Glutamate => L-Glutamyl 5-phosphate. ATP + L-Glutamate <=> ADP + L-Glutamyl 5-phosphate (R00239, EC 2.7.2.11). Catalysed by glutamate 5-kinase: Gdia_3186.
2) L-Glutamyl 5-phosphate => L-Glutamate 5-semialdehyde. L-Glutamate 5-semialdehyde + Orthophosphate + NADP+ <=> L-Glutamyl 5-phosphate + NADPH + H+ (R03313, EC 1.2.1.41). Catalysed by glutamate-5-semialdehyde dehydrogenase: Gdia_1084.
3) L-Glutamate 5-semialdehyde <=> (S)-1-Pyrroline-5-carboxylate. L-Glutamate 5-semialdehyde <=> (S)-1-Pyrroline-5-carboxylate + H2O (R03314). Non-enzymatic.
4) (S)-1-Pyrroline-5-carboxylate <=> L-Proline. L-Proline + NADP+ <=> (S)-1-Pyrroline-5-carboxylate + NADPH + H+ (R01251, EC 1.5.1.2). Catalysed by pyrroline-5-carboxylate reductase: Gdia_1097.

## Proline degradation, proline => glutamate (module M00970, complete in this genome)
1) L-Proline => (S)-1-Pyrroline-5-carboxylate. L-Proline + Quinone <=> (S)-1-Pyrroline-5-carboxylate + Hydroquinone (R01253, EC 1.5.5.2). Catalysed by RHH-type transcriptional regulator, proline utilization regulon repressor / proline dehydrogenase / delta 1-pyrroline-5-carboxylate dehydrogenase: Gdia_0883.
2) (S)-1-Pyrroline-5-carboxylate <=> L-Glutamate 5-semialdehyde. L-Glutamate 5-semialdehyde <=> (S)-1-Pyrroline-5-carboxylate + H2O (R03314). Non-enzymatic.
3) L-Glutamate 5-semialdehyde => L-Glutamate. L-Glutamate 5-semialdehyde + NADP+ + H2O <=> L-Glutamate + NADPH + H+ (R13148, EC 1.2.1.88). Catalysed by RHH-type transcriptional regulator, proline utilization regulon repressor / proline dehydrogenase / delta 1-pyrroline-5-carboxylate dehydrogenase: Gdia_0883.

## Polyamine biosynthesis, arginine => agmatine => putrescine => spermidine (module M00133, partly present)
1) L-Arginine => Agmatine. Reaction R00566. No gene is listed for this step.
2) Agmatine => Putrescine. Reaction R01157. No gene is listed for this step.
3) New starting compound: S-Adenosyl-L-methionine => S-Adenosylmethioninamine. S-Adenosyl-L-methionine + H+ <=> S-Adenosylmethioninamine + CO2 (R00178, EC 4.1.1.50). Catalysed by S-adenosylmethionine decarboxylase: Gdia_0537.
4) S-Adenosylmethioninamine + Putrescine => Spermidine. S-Adenosylmethioninamine + Putrescine <=> 5'-Methylthioadenosine + Spermidine (R01920, EC 2.5.1.16). Catalysed by spermidine synthase: Gdia_0536.

## GABA biosynthesis, eukaryotes, putrescine => GABA (module M00135, partly present)
1) Putrescine => N-Acetylputrescine. Reaction R01156. No gene is listed for this step.
2) N-Acetylputrescine => N4-Acetylaminobutanal. N-Acetylputrescine + H2O + Oxygen <=> N4-Acetylaminobutanal + Ammonia + Hydrogen peroxide (R04025, EC 1.4.3.4). Catalysed by monoamine oxidase: Gdia_0704.
3) N4-Acetylaminobutanal => 4-Acetamidobutanoate. N4-Acetylaminobutanal + NAD+ + H2O <=> 4-Acetamidobutanoate + NADH + H+ (R05050, EC 1.2.1.3). Catalysed by aldehyde dehydrogenase (NAD+): Gdia_1366, Gdia_1545.
4) 4-Acetamidobutanoate => 4-Aminobutanoate. Reaction R01987. No gene is listed for this step.

## Further reactions
* (S)-1-Pyrroline-5-carboxylate <=> L-Proline. L-Proline + NAD+ <=> (S)-1-Pyrroline-5-carboxylate + NADH + H+ (R01248, EC 1.5.1.2). Catalysed by pyrroline-5-carboxylate reductase: Gdia_1097.
* L-Ornithine => Putrescine. L-Ornithine <=> Putrescine + CO2 (R00670, EC 4.1.1.17). Catalysed by ornithine decarboxylase: Gdia_2057.
* 4-Guanidinobutanamide => 4-Guanidinobutanoate. 4-Guanidinobutanamide + H2O <=> 4-Guanidinobutanoate + Ammonia (R03180, EC 3.5.1.4). Catalysed by amidase: Gdia_2754.
* 4-Aminobutyraldehyde => 4-Aminobutanoate. 4-Aminobutyraldehyde + NADP+ + H2O <=> 4-Aminobutanoate + NADPH + H+ (R01986, EC 1.2.1.3). Catalysed by aldehyde dehydrogenase (NAD+): Gdia_1366, Gdia_1545.
* 4-Aminobutyraldehyde => 4-Aminobutanoate. 4-Aminobutyraldehyde + NAD+ + H2O <=> 4-Aminobutanoate + NADH + H+ (R02549, EC 1.2.1.3). Catalysed by aldehyde dehydrogenase (NAD+): Gdia_1366, Gdia_1545.
* Creatinine => N-Methylhydantoin. Creatinine + H2O <=> N-Methylhydantoin + Ammonia (R02922, EC 3.5.4.21). Catalysed by cytosine/creatinine deaminase: Gdia_2518.
* N-Methylhydantoin <=> N-Carbamoylsarcosine. ATP + N-Methylhydantoin + 2 H2O <=> ADP + Orthophosphate + N-Carbamoylsarcosine (R03187, EC 3.5.2.14). Catalysed by N-methylhydantoinase A: Gdia_2267; N-methylhydantoinase B: Gdia_2266.
* L-Glutamate 5-semialdehyde => L-Glutamate. L-Glutamate 5-semialdehyde + NAD+ + H2O <=> L-Glutamate + NADH + H+ (R00245, EC 1.2.1.88). Catalysed by RHH-type transcriptional regulator, proline utilization regulon repressor / proline dehydrogenase / delta 1-pyrroline-5-carboxylate dehydrogenase: Gdia_0883.
* (S)-1-Pyrroline-5-carboxylate => L-Glutamate. (S)-1-Pyrroline-5-carboxylate + NAD+ + 2 H2O <=> L-Glutamate + NADH + H+ (R00707, EC 1.2.1.88). Catalysed by RHH-type transcriptional regulator, proline utilization regulon repressor / proline dehydrogenase / delta 1-pyrroline-5-carboxylate dehydrogenase: Gdia_0883.
* L-1-Pyrroline-3-hydroxy-5-carboxylate => Hydroxyproline. Hydroxyproline + NAD+ <=> L-1-Pyrroline-3-hydroxy-5-carboxylate + NADH + H+ (R03291, EC 1.5.1.2). Catalysed by pyrroline-5-carboxylate reductase: Gdia_1097.
* L-1-Pyrroline-3-hydroxy-5-carboxylate => Hydroxyproline. Hydroxyproline + NADP+ <=> L-1-Pyrroline-3-hydroxy-5-carboxylate + NADPH + H+ (R03293, EC 1.5.1.2). Catalysed by pyrroline-5-carboxylate reductase: Gdia_1097.
* L-4-Hydroxyglutamate semialdehyde => L-erythro-4-Hydroxyglutamate. L-erythro-4-Hydroxyglutamate + NADH + H+ <=> L-4-Hydroxyglutamate semialdehyde + NAD+ + H2O (R05051, EC 1.2.1.88). Catalysed by RHH-type transcriptional regulator, proline utilization regulon repressor / proline dehydrogenase / delta 1-pyrroline-5-carboxylate dehydrogenase: Gdia_0883.
* L-erythro-4-Hydroxyglutamate => (4R)-4-Hydroxy-2-oxoglutarate. L-erythro-4-Hydroxyglutamate + 2-Oxoglutarate <=> (4R)-4-Hydroxy-2-oxoglutarate + L-Glutamate (R05052, EC 2.6.1.1). Catalysed by aspartate aminotransferase: Gdia_3243, Gdia_3244.
* L-1-Pyrroline-3-hydroxy-5-carboxylate => L-erythro-4-Hydroxyglutamate. L-1-Pyrroline-3-hydroxy-5-carboxylate + NAD+ + 2 H2O <=> L-erythro-4-Hydroxyglutamate + NADH + H+ (R04444, EC 1.2.1.88). Catalysed by RHH-type transcriptional regulator, proline utilization regulon repressor / proline dehydrogenase / delta 1-pyrroline-5-carboxylate dehydrogenase: Gdia_0883.
* L-1-Pyrroline-3-hydroxy-5-carboxylate => L-erythro-4-Hydroxyglutamate. L-1-Pyrroline-3-hydroxy-5-carboxylate + NADP+ + 2 H2O <=> L-erythro-4-Hydroxyglutamate + NADPH + H+ (R04445, EC 1.2.1.88). Catalysed by RHH-type transcriptional regulator, proline utilization regulon repressor / proline dehydrogenase / delta 1-pyrroline-5-carboxylate dehydrogenase: Gdia_0883.
* Peptide => L-Proline. Peptide + H2O <=> L-Proline + Peptide (R00135, EC 3.4.11.5). Catalysed by proline iminopeptidase: Gdia_0601, Gdia_3255.

## Modules complete in this genome
* Proline biosynthesis, glutamate => proline (M00015)
* Proline degradation, proline => glutamate (M00970)
